Phenylobacterium-zucineum (paromita98/RECONSTRUCTION-OF-GENOME-SCALE-METABOLIC-MODEL): glucosinolate biosynthesis from phenylalanine
Organism: Phenylobacterium zucineum
7 reactions and 4 genes.

1. L-Cysteine hydrogen-sulfide-lyase (deaminating; pyruvate-forming), EC 4.4.1.1, 4.2.1.15
   H2O + L-Cysteine → Pyruvate + H+ + NH3 + H2S  (cytosol)
   Genes: NC_011144_1_1662120_1661029 or NC_011144_1_1838926_1840059 or NC_011144_1_3358402_3359433 or NC_011144_1_67492_68616

2. L-Cystine L-Cysteine-lyase (deaminating), EC 4.4.1.1, 4.2.1.15
   H2O + L-Cystine ⇌ Pyruvate + NH3 + Thiocysteine  (cytosol)
   Genes: NC_011144_1_1662120_1661029 or NC_011144_1_1838926_1840059 or NC_011144_1_3358402_3359433 or NC_011144_1_67492_68616

3. Cystathionine L-homocysteine-lyase (deaminating), EC 4.4.1.13, 4.4.1.6, 4.4.1.8
   H2O + Cystathionine → Pyruvate + NH3 + Homocysteine  (cytosol)
   Genes: NC_011144_1_1662120_1661029 or NC_011144_1_1838926_1840059

4. Selenocystathionine L-homocysteine-lyase (deaminating), EC 4.4.1.13, 4.4.1.6, 4.4.1.8
   H2O + Selenocystathionine → Pyruvate + NH3 + Selenohomocysteine  (cytosol)
   Genes: NC_011144_1_1662120_1661029 or NC_011144_1_1838926_1840059

5. S-Alkyl-L-cysteine alkylthiol-lyase (deaminating), EC 4.4.1.13, 4.4.1.6, 4.4.1.8
   H+ + H2O + S-Alkyl-L-cysteine → Pyruvate + NH3 + Alkyl thiol  (cytosol)
   Genes: NC_011144_1_1662120_1661029 or NC_011144_1_1838926_1840059

6. RS-CH2-CH(NH3+)COO- thiol-lyase (deaminating), EC 4.4.1.13, 4.4.1.6, 4.4.1.8
   H+ + H2O + S-Aryl-L-cysteine → Pyruvate + NH3 + RSH  (cytosol)
   Genes: NC_011144_1_1662120_1661029 or NC_011144_1_1838926_1840059

7. L-cystathionine L-homocysteine-lyase (deaminating; pyruvate-forming), EC 4.4.1.13, 4.4.1.6, 4.4.1.8
   H2O + (2R)-2-azaniumyl-4-{[(2R)-2-azaniumyl-2-carboxylatoethyl]sulfanyl}butanoate → Pyruvate + NH3 + Homocysteine  (cytosol)
   Genes: NC_011144_1_1662120_1661029 or NC_011144_1_1838926_1840059

Genes: NC_011144_1_1662120_1661029, NC_011144_1_1838926_1840059, NC_011144_1_3358402_3359433, NC_011144_1_67492_68616